Tyrosine metabolism in Selenomonas ruminantium subsp. lactilytica (strain NBRC 103574 / TAM6421)
Subsystem of Path2Models BMID000000140357, a genome-scale metabolic model of Selenomonas ruminantium subsp. lactilytica (strain NBRC 103574 / TAM6421). It holds 3 reactions and 4 genes.
The model assigns no subsystems; reactions are grouped by the KEGG pathway of their KEGG reaction, so a group may be only a fragment of its pathway. Arrows are two-way because the pipeline did not curate directions.

1. L-tyrosine:2-oxoglutarate aminotransferase, EC 2.6.1.1, 2.6.1.5, 2.6.1.57, 2.6.1.9
   2-oxoglutarate + L-tyrosine zwitterion ⇌ 3-(4-hydroxyphenyl)pyruvate + L-glutamate  (intracellular)
   Genes: SELR_15390 or SELR_15150 or SELR_pSRC102500 or SELR_11610

2. L-Tyrosine:oxygen oxidoreductase (deaminating), EC 1.4.3.2
   H(+) + H2O + dioxygen + L-tyrosine zwitterion ⇌ H(+) + NH4(+) + 3-(4-hydroxyphenyl)pyruvate + hydrogen peroxide  (intracellular)
   Genes: SELR_11610 or SELR_15150 or SELR_15390 or SELR_pSRC102500

3. L-tyrosine:pyruvate aminotransferase, EC 2.6.1.58
   pyruvate + L-tyrosine zwitterion ⇌ 3-(4-hydroxyphenyl)pyruvate + L-alanine zwitterion  (intracellular)
   Genes: SELR_11610 or SELR_15150 or SELR_15390 or SELR_pSRC102500

Genes: SELR_15390, SELR_15150, SELR_pSRC102500, SELR_11610